Auxin biosynthesis|Tryptophan synthesis in an organism or community that the file does not name
Subsystem of AAA278O22Balanced (celawson87/reverseEcology), a genome-scale metabolic model of an organism or community that the file does not name. It holds 4 reactions and 3 genes.

reaction | equation | compartment | EC | gene rule | PMID
(1S,2R)-1-C-(indol-3-yl)glycerol 3-phosphate | Indoleglycerol phosphate <-> Glyceraldehyde3-phosphate + indol | cytoplasm | 4.1.2.8, 4.2.1.20 | kb|g.236177.CDS.1125 and kb|g.236177.CDS.1126 | -
L-Serine hydro-lyase (adding indoleglycerol-phosphate) | indol + L-Serine -> H2O + L-Tryptophan | cytoplasm | 4.2.1.20 | kb|g.236177.CDS.1125 and kb|g.236177.CDS.1126 | -
L-Serine hydro-lyase (adding indoleglycerol-phosphate) | Indoleglycerol phosphate + L-Serine -> H2O + Glyceraldehyde3-phosphate + L-Tryptophan | cytoplasm | 4.2.1.20 | kb|g.236177.CDS.1125 and kb|g.236177.CDS.1126 | -
N-(5-Phospho-D-ribosyl)anthranilate:pyrophosphate | PPi + N-5-phosphoribosyl-anthranilate -> PRPP + Anthranilate | cytoplasm | 2.4.2.18 | kb|g.236177.CDS.941 | -

Genes: kb|g.236177.CDS.1125, kb|g.236177.CDS.1126, kb|g.236177.CDS.941